Cardiolipin Biosynthesis CL(14:0/16:0/19:0/20:0) (PW201524)

Organism: Homo sapiens
Category: Metabolic

Summary:
Cardiolipin (CL) is an important component of the inner mitochondrial membrane where it constitutes about 20% of the total lipid composition. It is essential for the optimal function of numerous enzymes that are involved in mitochondrial energy metabolism (Wikipedia). Cardiolipin biosynthesis occurs mainly in the mitochondria, but there also exists an alternative synthesis route for CDP-diacylglycerol that takes place in the endoplasmic reticulum. This second route may supplement this pathway. All membrane-localized enzymes are coloured dark green in the image. First, dihydroxyacetone phosphate (or glycerone phosphate) from glycolysis is used by the cytosolic enzyme glycerol-3-phosphate dehydrogenase [NAD(+)] to synthesize sn-glycerol 3-phosphate. Second, the mitochondrial outer membrane enzyme glycerol-3-phosphate acyltransferase esterifies an acyl-group to the sn-1 position of sn-glycerol 3-phosphate to form 1-acyl-sn-glycerol 3-phosphate (lysophosphatidic acid or LPA). Third, the enzyme 1-acyl-sn-glycerol-3-phosphate acyltransferase converts LPA into phosphatidic acid (PA or 1,2-diacyl-sn-glycerol 3-phosphate) by esterifying an acyl-group to the sn-2 position of the glycerol backbone. PA is then transferred to the inner mitochondrial membrane to continue cardiolipin synthesis. Fourth, magnesium-dependent phosphatidate cytidylyltransferase catalyzes the conversion of PA into CDP-diacylglycerol. Fifth, CDP-diacylglycerol--glycerol-3-phosphate 3-phosphatidyltransferase synthesizes phosphatidylglycerophosphate (PGP). Sixth, phosphatidylglycerophosphatase and protein-tyrosine phosphatase dephosphorylates PGP to form phosphatidylglycerol (PG). Last, cardiolipin synthase catalyzes the synthesis of cardiolipin by transferring a phosphatidyl group from a second CDP-diacylglycerol to PG. It requires a divalent metal cation cofactor.

References:
PMID 16678169, PMID 21173190, PMID 22409430, PMID 16460752